model (cdalldorf/coralme): Aromatic Compounds Degradation, B Ketoadipate pathway
Organism: an organism or community that the file does not name
13 reactions and 19 genes.
The model file names no subsystems; reactions are grouped by the subsystem or pathway that their identifiers have in BiGG, VMH, KEGG or MetaCyc, so a group may be only a fragment of its pathway.

1. 4 hydroxybenzoate NADPHoxygen oxidoreductase  3 hydroxylating, EC 1.14.13.2, 1.14.13.33
   4-Hydroxybenzoate + H+ + NADPH + O2 -> 3,4-Dihydroxybenzoate + H2O + NADP+  (cytosol)
   Genes: G_PA14_03050

2. Protocatechuate 3 4 dioxygenase, EC 1.13.11.3
   3,4-Dihydroxybenzoate + O2 -> Cis,cis-Butadiene-1,2,4-tricarboxylate + 2 H+  (cytosol)
   Genes: G_PA14_01900 and G_PA14_01910

3. 3 carboxy cis cis muconate cycloisomerase, EC 5.5.1.2
   Cis,cis-Butadiene-1,2,4-tricarboxylate + H+ -> 4-Carboxymuconolactone  (cytosol)
   Genes: G_PA14_02830

4. 4-CARBOXYMUCONOLACTONE-DECARBOXYLASE-RXN, EC 4.1.1.44
   4-Carboxymuconolactone + H+ -> 5-Oxo-4,5-dihydrofuran-2-acetate + CO2  (cytosol)
   Genes: G_PA14_02850 or G_PA14_58220

5. Mucolactone isomerase, EC 5.3.3.4
   Mucolactone <-> 5-Oxo-4,5-dihydrofuran-2-acetate  (cytosol)
   Genes: G_PA14_32230

6. 3-oxoadipate enol-lactone hydrolase, EC 3.1.1.24
   5-Oxo-4,5-dihydrofuran-2-acetate + H2O -> 3-Oxoadipate + H+  (cytosol)
   Genes: G_PA14_02840

7. 3-oxoadipate CoA-transferase, EC 2.8.3.6, 2.8.3.5
   3-Oxoadipate + Succinyl-CoA -> 3-Oxoadipyl-CoA + Succinate  (cytosol)
   Genes: G_PA14_38660 and G_PA14_38640

8. Benzoate 1,2-dioxygenase, EC 1.14.12.10, 1.14.12.-, 1.18.1.-
   Benzoate + H+ + NADH + O2 -> Cis-1,2-Dihydroxycyclohexa-3,5-diene-1-carboxylate + NAD+  (cytosol)
   Genes: G_PA14_32080 and G_PA14_32100 and G_PA14_32110

9. 1,2-dihydrodihydroxybenzoate dehydrogenase, EC 1.3.1.25, 1.3.1.-
   Cis-1,2-Dihydroxycyclohexa-3,5-diene-1-carboxylate + NAD+ -> Catechol + CO2 + NADH  (cytosol)
   Genes: G_PA14_32130

10. Catechol 1,2-dioxygenase;, EC 1.13.11.1
   Catechol + O2 -> Cis,cis-Muconate + 2 H+  (cytosol)
   Genes: G_PA14_32240

11. Muconate cycloisomerase, EC 5.5.1.1
   Cis,cis-Muconate + H+ <-> Mucolactone  (cytosol)
   Genes: G_PA14_32220

12. Dehydroshikimate dehydratase, EC 4.2.1.118, 1.13.11.27
   3-Dehydroshikimate -> 3,4-Dihydroxybenzoate + H2O  (cytosol)
   Genes: G_PA14_03000

13. Vanillateoxygen oxidoreductase  demethylating, EC 1.14.13.82
   H+ + NADH + O2 + Vanillate -> 3,4-Dihydroxybenzoate + Formaldehyde + H2O + NAD+  (cytosol)
   Genes: G_PA14_64800 and G_PA14_64810

Genes: G_PA14_02850, G_PA14_58220, G_PA14_03050, G_PA14_32080, G_PA14_32100, G_PA14_32110, G_PA14_32130, G_PA14_32240, G_PA14_03000, G_PA14_32220, G_PA14_02830, G_PA14_32230, G_PA14_02840, G_PA14_01900, G_PA14_01910, G_PA14_64800, G_PA14_64810, G_PA14_38660, G_PA14_38640